One subsystem of AGORA2 Salmonella enterica subsp enterica serovar Agona str 07 O 05, a genome-scale metabolic model of Salmonella enterica subsp enterica serovar Agona str 07 O 05, version 2.01: 16 reactions and 22 genes.

reaction | equation | compartment | EC | gene rule | PMID
ATP:2-deoxy-5-hydroxymethylcytidine-5-diphosphate phosphotransferase | 2-Deoxy-5-hydroxymethylcytidine-5-diphosphate + ATP <-> 2-Deoxy-5-hydroxymethylcytidine-5-triphosphate + ADP | cytosol | - | WP_000963846.1 | -
Cytosine Deaminase | cytosine + H2O + H+ -> Ammonium + uracil | cytosol | 3.5.4.1 | WP_001180680.1 or SA07_RS12610 | -
Pyrimidine-Nucleoside Phosphorylase (Uracil) | phosphate + Uridine <-> alpha-D-Ribose 1-phosphate + uracil | cytosol | 2.4.2.2, 2.4.2.3 | WP_000045169.1 or SA07_RS25560 or WP_001182428.1 | -
dCTP aminohydrolase (dUMP-forming) | dCTP + 2 H2O -> dUMP + Ammonium + Diphosphate | cytosol | - | WP_000553527.1 or SA07_RS22590 | -
5-Nucleotidase (dUMP) | dUMP + H2O -> Deoxyuridine + phosphate | cytosol | 3.1.3.5, 3.1.3.89 | (SA07_RS24600 or SA07_RS17080 or SA07_RS22175) or SA07_RS07705 | -
Dihydropyrimidinase (5, 6-Dihydrouracil) | 5,6-dihydrouracil + H2O -> N-carbamoyl-beta-alaninate + H+ | cytosol | 3.5.2.2 | SA07_RS27110 or SA07_RS11915 | -
Dihydropyrimidinase (Dihydrothymine) | 5,6-dihydrothymine + H2O -> 3-Ureidoisobutyrate + H+ | cytosol | 3.5.2.2 | SA07_RS11915 or SA07_RS27110 | -
DUTP Diphosphatase | dUTP + H2O -> dUMP + H+ + Diphosphate | cytosol | 3.6.1.-, 3.6.1.23, 3.6.1.9 | (WP_000976078.1 or SA07_RS23110) or (WP_001281933.1 or WP_001747665.1 or SA07_RS26810) | -
5-Methylcytosine aminohydrolase | 5-Methylcytosine + H2O + H+ -> Ammonium + Thymine | cytosol | 3.5.4.1 | SA07_RS12610 or WP_001180680.1 | -
Thymidine Phosphorylase | phosphate + Thymidine <-> 2-Deoxy-D-ribose 1-phosphate + Thymine | cytosol | 2.4.2.2, 2.4.2.4 | SA07_RS24285 or WP_000477840.1 | -
5-Nucleotidase (UMP) | H2O + UMP -> phosphate + Uridine | cytosol | 3.1.3.5 | SA07_RS22175 or SA07_RS17080 or SA07_RS24600 | -
5-Nucleotidase (dCMP) | dCMP + H2O -> Deoxycytidine + phosphate | cytosol | 3.1.3.5, 3.1.3.89 | SA07_RS22175 or SA07_RS24600 or SA07_RS17080 | -
Deoxycytidine Deaminase | Deoxycytidine + H2O + H+ -> Deoxyuridine + Ammonium | cytosol | 3.5.4.5 | (SA07_RS22590 or WP_000553527.1) or SA07_RS16845 | -
5-Nucleotidase (CMP) | CMP + H2O -> Cytidine + phosphate | cytosol | 3.1.3.5, 3.1.3.91 | SA07_RS22175 or SA07_RS17080 or SA07_RS24600 | -
Cytidine Deaminase | Cytidine + H2O + H+ -> Ammonium + Uridine | cytosol | 3.5.4.5 | (SA07_RS22590 or WP_000553527.1) or SA07_RS16845 | -
5-Nucleotidase (dTMP) | dTMP + H2O -> phosphate + Thymidine | cytosol | 3.1.3.35, 3.1.3.5, 3.1.3.89 | SA07_RS22175 or SA07_RS17080 or SA07_RS24600 | -

Genes: WP_000963846.1, WP_001180680.1, SA07_RS12610, SA07_RS22590, WP_000553527.1, SA07_RS16845, SA07_RS27110, SA07_RS11915, WP_000976078.1, SA07_RS23110, WP_001281933.1, WP_001747665.1, SA07_RS26810, SA07_RS24600, SA07_RS17080, SA07_RS22175, SA07_RS07705, WP_000045169.1, SA07_RS25560, WP_001182428.1, SA07_RS24285, WP_000477840.1

Subsystem: Pyrimidine catabolism